One subsystem of Lactobacillus brevis strain SRCM101106 (Tjmoutinho/Lactobacillus), a genome-scale metabolic model of Levilactobacillus brevis: 3 reactions and 2 genes.
The model file names no subsystems; reactions are grouped by the subsystem or pathway that their identifiers have in BiGG, VMH, KEGG or MetaCyc, so a group may be only a fragment of its pathway.

- ATP + Riboflavin <-> ADP + FMN + H+ in the cytosol. ATP:riboflavin 5'-phosphotransferase (EC 2.7.1.26), encoded by 1580_._127_._peg_._1367 and 1580_._127_._peg_._1367.
- ATP + FMN -> PPi + FAD in the cytosol. ATP:FMN adenylyltransferase (EC 2.7.7.2), encoded by 1580_._127_._peg_._1367 and 1580_._127_._peg_._1367.
- H2O + H+ + 2,5-Diamino-6-(5'-phosphoribosylamino)-4-pyrimidineone -> NH3 + 5-Amino-6--5-phosphoribosylaminouracil in the cytosol. 2,5-Diamino-6-hydroxy-4-(5-phosphoribosylamino)-pyrimidine 2-aminohydrolase (EC 3.5.4.26), encoded by 1580_._127_._peg_._1014.

Subsystem: Riboflavin metabolism